Transport, extracellular in an organism or community that the file does not name
Subsystem of NP_bin_53_pep (JianfengLiu1/Biohydrogen_GEMs_iMeta), a genome-scale metabolic model of an organism or community that the file does not name. It holds 21 reactions and 6 genes.
The model file names no subsystems; reactions are grouped by the subsystem or pathway that their identifiers have in BiGG, VMH, KEGG or MetaCyc, so a group may be only a fragment of its pathway.

1. Acetaldehyde reversible transport (ACALDt)
   Acetaldehyde [extracellular space] ⇌ Acetaldehyde [cytosol]
   Genes: none (spontaneous)

2. Alanine-Sodium symporter (ALAt4)
   L-Alanine [extracellular space] + Sodium [extracellular space] → L-Alanine [cytosol] + Sodium [cytosol]
   Genes: NP_bin_53_GM000649

3. L-asparagine transport in via sodium symport (ASNt4)
   L-Asparagine [extracellular space] + Sodium [extracellular space] → L-Asparagine [cytosol] + Sodium [cytosol]
   Genes: NP_bin_53_GM000649

4. Benzoate transport (diffusion) (BZt)
   Benzoate [extracellular space] ⇌ Benzoate [cytosol]
   Genes: none (spontaneous)

5. CO2 transporter via diffusion (CO2t)
   CO2 [extracellular space] ⇌ CO2 [cytosol]
   Genes: none (spontaneous)

6. D-glucose transport in via proton symport (GLCt2)
   D-Glucose [extracellular space] + H+ [extracellular space] → D-Glucose [cytosol] + H+ [cytosol]
   Genes: NP_bin_53_GM001341

7. Glycine transport via sodium symport (GLYt4)
   Glycine [extracellular space] + Sodium [extracellular space] → Glycine [cytosol] + Sodium [cytosol]
   Genes: NP_bin_53_GM000649

8. Guanine transport (GUAt)
   Guanine [extracellular space] ⇌ Guanine [cytosol]
   Genes: NP_bin_53_GM001380

9. H2O transport via diffusion (H2Ot)
   H2O [extracellular space] ⇌ H2O [cytosol]
   Genes: none (spontaneous)

10. Sodium proton antiporter  HNA is 11 (NAt3_1)
   H+ [extracellular space] + Sodium [cytosol] → H+ [cytosol] + Sodium [extracellular space]
   Genes: NP_bin_53_GM001294

11. L proline reversible transport via proton symport (PROt2r)
   H+ [extracellular space] + L-Proline [extracellular space] → H+ [cytosol] + L-Proline [cytosol]
   Genes: NP_bin_53_GM001235

12. Na+/Proline-L symporter (PROt4)
   Sodium [extracellular space] + L-Proline [extracellular space] → Sodium [cytosol] + L-Proline [cytosol]
   Genes: NP_bin_53_GM001235

13. Putrescine/ornithine antiporter (PTRCORNt7)
   Ornithine [cytosol] + Putrescine [extracellular space] ⇌ Ornithine [extracellular space] + Putrescine [cytosol]
   Genes: NP_bin_53_GM000544

14. Thymine reversible transport via facilated diffusion (THYMt)
   Thymine [extracellular space] ⇌ Thymine [cytosol]
   Genes: NP_bin_53_GM001380

15. Uracil transport via facilated diffusion (URAt)
   Uracil [extracellular space] ⇌ Uracil [cytosol]
   Genes: NP_bin_53_GM001380

Boundary reactions, extracellular space, both ways: D-Glucosamine 6-phosphate; D-Glyceraldehyde; Glycolate; Nicotinate; Nicotinamide.

Boundary reactions, extracellular space, leaves the system: NMN.